coenzyme B biosynthesis in an organism or community that the file does not name
Subsystem of filtered-Reactions.tbl (DriesClose/Validation-PaRMMoSaHN), a genome-scale metabolic model of an organism or community that the file does not name. It holds 6 reactions and 3 genes.

- H+ + CoA + Homocitrate <-> H2O + 2-Oxoglutarate + Acetyl-CoA in the cytosol. acetyl-CoA:2-oxoglutarate C-acetyltransferase (thioester-hydrolysing, carboxymethyl forming) (EC 2.3.3.14, 4.1.3.21), no gene assigned. MetaNetX MNXR106445.
- NAD + Isocitrate -> CO2 + NADH + 2-Oxoglutarate in the cytosol. Isocitrate:NAD+ oxidoreductase (decarboxylating) (EC 1.1.1.87, 1.1.1.286), encoded by KDHFCO_03385 or KDHFCO_06725. KEGG R00709; MetaNetX MNXR100782.
- NAD + Homoisocitrate -> CO2 + NADH + 2-Oxoadipate in the cytosol. (1R,2S)-1-hydroxybutane-1,2,4-tricarboxylate:NAD+ oxidoreductase (decarboxylating) (EC 1.1.1.87, 1.1.1.286), encoded by KDHFCO_03385 or KDHFCO_06725. KEGG R01934; MetaNetX MNXR107239.
- Homoisocitrate <-> H2O + cis-Homoaconitate in the cytosol. Homoisocitrate hydro-lyase (EC 4.2.1.36), encoded by KDHFCO_06715. KEGG R04371; MetaNetX MNXR100552.
- NAD + D-threo-Isocitric acid -> CO2 + NADH + 2-Oxoglutarate in the cytosol. Isocitrate:NAD+ oxidoreductase (decarboxylating) (EC 1.1.1.87, 1.1.1.286), encoded by KDHFCO_03385 or KDHFCO_06725.
- NAD + D-erythro-Isocitric acid -> CO2 + NADH + 2-Oxoglutarate in the cytosol. Isocitrate:NAD+ oxidoreductase (decarboxylating) (EC 1.1.1.87, 1.1.1.286), encoded by KDHFCO_03385 or KDHFCO_06725.